Exchange and demand reactions in Escherichia coli str. K-12 substr. MG1655
Subsystem of ReBMGlcn (HelgeMonsson/MasterThesis), a genome-scale metabolic model of Escherichia coli str. K-12 substr. MG1655. It holds 331 reactions.

Boundary reactions, extracellular space, leaves the system: (R)-Propane-1,2-diol; (S)-Propane-1,2-diol; 1,4-alpha-D-glucan; 1,5-Diaminopentane; 2',3'-Cyclic AMP; 2',3'-Cyclic CMP; 2',3'-Cyclic GMP; 2',3'-Cyclic UMP; 2,3-diaminopropionate; Meso-2,6-Diaminoheptanedioate; 2-Dehydro-3-deoxy-D-gluconate; 2 Deoxy D glucose; 3,4-Dihydroxyphenylacetaldehyde; 3 AMP; 3 CMP; Guanosine 3 phosphate; 3-hydroxycinnamic acid; 3-Hydroxypropanoate; 3-(3-hydroxy-phenyl)propionate; 3 UMP; 4-Aminobutanoate; 4-aminobenzoyl-glutamate; 4-Hydroxyphenylacetaldehyde; 5-Dehydro-D-gluconate; 5-Methylthio-D-ribose; L-alanine-D-glutamate-meso-2,6-diaminoheptanedioate-D-alanine; L-alanine-D-glutamate-meso-2,6-diaminoheptanedioate; L-alanine-D-glutamate; L-alanine-L-glutamate; Acetate; Acetoacetate; Acetaldehyde; N-Acetyl-D-galactosamine 1-phosphate; N-Acetyl-D-galactosamine; N-Acetyl-D-glucosamine 1-phosphate; N-Acetyl-D-glucosamine; N-Acetyl-D-mannosamine; N-Acetylmuramate; N-Acetylneuraminate; O-Acetyl-L-serine; Adenine; Adenosine; Adenosylcobalamin; Silver; Agmatine; 2-Oxoglutarate; Beta-Alanine; D-Alanine; L-Alanine; D-Alanyl-D-alanine; D-Allose; Allantoin; AMP; N-Acetyl-D-glucosamine(anhydrous)N-Acetylmuramic acid; L-Arabinose; Arbutin; Aerobactin minus Fe3; Aerobactin; L-Arginine; L-Ascorbate; L-Asparagine; Arsenite; L-Aspartate; Biotin; Butyrate (n-C4:0); Butanesulfonate; Cobinamide; Cob(I)alamin; Cadmium; Cellobiose; Cys Gly; Methane; Choline; N,N'-diacetylchitobiose; Citrate; Chloramphenicol; CMP; Coprogen; Coprogen unloaded (no Fe(III)); D-Carnitine; L-Carnitine; Cesium ion; Cytosine; Cu+; Hydrogen cyanide; Cyanate; D-Cysteine; L-Cysteine; Cytidine; Deoxyadenosine; DAMP; Decanoate (n-C10:0); DCMP; Deoxycytidine; Dodecanoate (n-C12:0); DGMP; Deoxyguanosine; Dihydroxyacetone; 2,3-Dihydroxypropane-1-sulfonate; DIMP C10H12N4O7P; Deoxyinosine; Dimethyl sulfide; Dimethyl sulfoxide; Dopamine; Doxorubicin; DTMP; DUMP; Deoxyuridine; D-Xylonate; (enterobacterial common antigen)x4 core oligosaccharide lipid A; Phosphoethanolamine KDO(2)-lipid (A); Enterochelin; Ethanolamine; Ethanesulfonate; Ethanol; D-Fructose 6-phosphate; Flavin adenine dinucleotide oxidized; Formaldehyde; Fe(III)dicitrate; Ferric 2,3-dihydroxybenzoylserine; Fe(III)hydroxamate; Fe(III)hydoxamate, unloaded; Ferrichrome; Ferrichrome minus Fe(III); Fe-enterobactin; Generic ferrioxamine-Fe-III; Ferroxamine minus Fe(3); FMN; Formate; D-Fructose; Fructoselysine; D-Fructuronate; L-Fucose; Fumarate; Fusidic acid; D-Glucose 1-phosphate; Sn-Glycero-3-phosphocholine; Sn-Glycero-3-phosphoethanolamine; Glycerophosphoglycerol; Sn-Glycero-3-phospho-1-inositol; Glycerophosphoserine; D-Glucose 6-phosphate; Alpha-D-Galactose 1-phosphate; Beta D-Galactose; D-Galactose; D-Galactarate; D-Galactonate; L-Galactonate; Galactitol; D-Galacturonate.

Boundary reactions, extracellular space, leaves the system: D-Glucosamine 6-phosphate; D-Glucosamine; Gamma-butyrobetaine; GDP; D-Glucose; D-Glucarate; D-Glucuronate 1-phosphate; D-Glucuronate; L-Glutamine; L-Glutamate; Glycine; D-Glyceraldehyde; Glycine betaine; Glycerol 2-phosphate; Glycerol 3-phosphate; (R)-Glycerate; Glycerol; Glycolate; GMP; Guanosine; Oxidized glutathione; Reduced glutathione; GTP; Guanine; Hydrogen; Hydrogen peroxide; Hydrogen sulfide; Hepta-acylated core oligosaccharide lipid A (E. coli); Hepta-acylated KDO(2)-lipid (A); Hexadecanoate (n-C16:0); Hexadecenoate (n-C16:1); Mercury charged 2; L-Histidine; L-Homoserine; Hexanoate (n-C6:0); Hypoxanthine; L-Idonate; L-Isoleucine; IMP; Indole; Myo-Inositol; Inosine; Isethionic acid; D-Lactate; L-Lactate; Lactose; L-Leucine; Lipoate; L-Lysine; L-Lyxose; D-Malate; L-Malate; Maltose; Maltohexaose; Maltopentaose; Maltotriose; Maltotetraose; D-Mannose 6-phosphate; D-Mannose; 2(alpha-D-Mannosyl)-D-glycerate; Melibiose; Methanol; Methylphosphonic acid; D-Methionine; L-Methionine; 1-O-methyl-Beta-D-glucuronate; L-methionine-R-sulfoxide; L-Methionine Sulfoxide; Minocycline; Myo-Inositol hexakisphosphate; S-Methyl-L-methionine; D-Mannitol; Methanesulfonate; (2R,4S)-2-methyl-2,3,3,4-tetrahydroxytetrahydrofuran; Nitrous oxide; Nicotinate; NMN; Nitrite; Nitrate; Nitric oxide; Novobiocin; Superoxide anion; Octadecanoate (n-C18:0); Octadecenoate (n-C18:1); Octanoate (n-C8:0); Ornithine; Orotate; Phenylacetaldehyde; Phenethylamine; L-Phenylalanine; Protoheme; (R)-Pantothenate; Propionate (n-C3:0); Propanal; Phenylpropanoate; Phosphonate; L-Proline; L-Prolinylglycine; Psicoselysine; O-Phospho-L-serine; Putrescine; Pyridoxamine; Pyridoxal; Pyridoxine; Pyruvate; Quinate; Alpha-D-Ribose 5-phosphate; Rifampin; D-Ribose; L-Rhamnose; D-Sorbitol; D-Serine; L-Serine; Shikimate; Sulfur dioxide; Sulfite; Spermidine; Sulphoquinovose; Succinate; Sucrose; Sulfoacetate; D-tartrate; L-tartrate; Taurine; Thiocyanate; Thiamin; L-Threonine; L-Threonine O-3-phosphate; Thymine; Thymidine; Trimethylamine; Trimethylamine N-oxide; Trehalose; L-Tryptophan; Thiosulfate; Tetradecanoate (n-C14:0); Tetradecenoate (n-C14:1); Tetracycline; Tyramine; L-Tyrosine; Phosphotyrosine; UDP-N-acetyl-D-glucosamine; UDP-N-acetyl-D-galactosamine; UDPglucose; UDPgalactose; UDP-D-glucuronate; UMP; Uracil; Urate; Urea.

Boundary reactions, extracellular space, leaves the system: Uridine; L-Valine; Xanthine; Xanthosine 5'-phosphate; Xanthosine; D-Xylose; L-Xylulose.

Boundary reactions, extracellular space, both ways: Calcium; Chloride; CO2; Co2+; Copper; Fe2+; Fe3+; D-Gluconate; H2O; H+; Potassium; Magnesium; Manganese; Molybdate; Sodium; Ammonium; Nickel; O2; Phosphate; Selenate; Selenite; Sulfate; Tungstate; Zinc.